Cardiolipin Biosynthesis CL(15:0/i-15:0/i-15:0/i-18:0) (SMP0301049)

Organism: Mus musculus
Category: Metabolite Pathway / Metabolic

Summary
Cardiolipin (CL) is an important component of the inner mitochondrial membrane where it constitutes about 20% of the total lipid composition. It is essential for the optimal function of numerous enzymes that are involved in mitochondrial energy metabolism (Wikipedia). Cardiolipin biosynthesis occurs mainly in the mitochondria, but there also exists an alternative synthesis route for CDP-diacylglycerol that takes place in the endoplasmic reticulum. This second route may supplement this pathway. All membrane-localized enzymes are coloured dark green in the image. First, dihydroxyacetone phosphate (or glycerone phosphate) from glycolysis is used by the cytosolic enzyme glycerol-3-phosphate dehydrogenase [NAD(+)] to synthesize sn-glycerol 3-phosphate. Second, the mitochondrial outer membrane enzyme glycerol-3-phosphate acyltransferase esterifies an acyl-group to the sn-1 position of sn-glycerol 3-phosphate to form 1-acyl-sn-glycerol 3-phosphate (lysophosphatidic acid or LPA). Third, the enzyme 1-acyl-sn-glycerol-3-phosphate acyltransferase converts LPA into phosphatidic acid (PA or 1,2-diacyl-sn-glycerol 3-phosphate) by esterifying an acyl-group to the sn-2 position of the glycerol backbone. PA is then transferred to the inner mitochondrial membrane to continue cardiolipin synthesis. Fourth, magnesium-dependent phosphatidate cytidylyltransferase catalyzes the conversion of PA into CDP-diacylglycerol. Fifth, CDP-diacylglycerol--glycerol-3-phosphate 3-phosphatidyltransferase synthesizes phosphatidylglycerophosphate (PGP). Sixth, phosphatidylglycerophosphatase and protein-tyrosine phosphatase dephosphorylates PGP to form phosphatidylglycerol (PG). Last, cardiolipin synthase catalyzes the synthesis of cardiolipin by transferring a phosphatidyl group from a second CDP-diacylglycerol to PG. It requires a divalent metal cation cofactor.

Reactions among these elements
1. Dihydroxyacetone phosphate + NADH => Glycerol 3-phosphate + NAD; catalyst: Glycerol-3-phosphate dehydrogenase [NAD(+)], cytoplasmic (Gpd1)
2. CDP-DG(15:0/15:0) + Glycerol 3-phosphate => PGP(15:0/15:0) + Cytidine monophosphate; catalyst: CDP-diacylglycerol--glycerol-3-phosphate 3-phosphatidyltransferase, mitochondrial

Proteins
Glycerol-3-phosphate dehydrogenase [NAD(+)], cytoplasmic (Gpd1, P13707); Glycerol-3-phosphate dehydrogenase [NAD(+)], cytoplasmic (Gpd1, Q5DTS5); 1-Acyl-sn-glycerol-3-phosphate acyltransferase epsilon (Agpat5, Q9D1E8); 1-acyl-sn-glycerol-3-phosphate acyltransferase epsilon (Agpat5, Q8CGN6); Phosphatidate cytidylyltransferase 2 (Cds2, Q99L43); Phosphatidate cytidylyltransferase 2 (Cds2, Q6NSU1); CDP-diacylglycerol--glycerol-3-phosphate 3-phosphatidyltransferase, mitochondrial (Pgs1, Q8BHF7); CDP-diacylglycerol--glycerol-3-phosphate 3-phosphatidyltransferase, mitochondrial (Pgs1, Q8R4R7); Phosphatidylglycerophosphatase and protein-tyrosine phosphatase 1 (Ptpmt1, Q66GT5); Phosphatidylglycerophosphatase and protein-tyrosine phosphatase 1 (Ptpmt1, Q9D622); Glycerol-3-phosphate acyltransferase; Cardiolipin synthase

Genes in the diagram
Gpam, Crls1

Metabolites
CDP-DG(15:0/15:0); Coenzyme A; Cytidine monophosphate; Cytidine triphosphate; Dihydroxyacetone phosphate; Glycerol 3-phosphate; Hydrogen Ion; LysoPA(15:0/0:0); NAD; NADH; Oleoyl-CoA; PA(15:0/15:0); PG(16:0/16:0); PGP(15:0/15:0); Phosphate; Pyrophosphate; Tetradecanoyl-CoA ; Water

References
PMID 3027100, PMID 3755721, PMID 3015943, PMID 1721057, PMID 16682971, PMID 16141072